glycolysis III (from glucose) in Lactobacillus johnsonii ATCC 33200
Subsystem of Generated by homology with MetaCyc database (JunGeng/Microbiota-D3), a genome-scale metabolic model of Lactobacillus johnsonii ATCC 33200. It holds 10 reactions and 12 genes.

1. 2,3-bisphosphoglycerate-dependent phosphoglycerate mutase (RXN-15513), EC 5.4.2.11
   2-phospho-D-glycerate ⇌ 3-phospho-D-glycerate  (system)
   Genes: H0I41_RS00915 or WP_034525268.1

2. phosphoglycerate kinase;3-phosphoglycerate kinase (PHOSGLYPHOS-RXN), EC 2.7.2.3
   ATP + 3-phospho-D-glycerate ⇌ ADP + 3-phospho-D-glyceroyl-phosphate  (system)
   Genes: WP_004893954.1

3. glyceraldehyde-3-phosphate dehydrogenase;NAD-dependent glyceraldehyde-3-phosphate dehydrogenase;NAD+-dependent glyceraldehyde-3-phosphate dehydrogenase;glyceraldehyde 3-phosphate dehydrogenase (GAPOXNPHOSPHN-RXN), EC 1.2.1.12
   D-glyceraldehyde 3-phosphate + NAD+ + phosphate ⇌ 3-phospho-D-glyceroyl-phosphate + NADH + H+  (system)
   Genes: gap

4. glucokinase;alpha-D-glucopyranose 6-kinase;ATP:D-glucose 6-phosphotransferase;hexokinase (GLUCOKIN-RXN), EC 2.7.1.1, 2.7.1.2
   ATP + D-Glucose → ADP + D-glucose-6-phosphate + H+  (system)
   Genes: WP_034525282.1

5. phosphohexose isomerase;phosphoglucose isomerase;glucose-6-phosphate isomerase;Glucose-6-phosphate isomerase;glucose 6-phosphate isomerase (PGLUCISOM-RXN), EC 5.3.1.9
   D-glucose-6-phosphate ⇌ beta-D-fructofuranose 6-phosphate  (system)
   Genes: WP_004894083.1

6. 6-phosphofructokinase;6-phosphofructose kinase (6PFRUCTPHOS-RXN), EC 2.7.1.11
   ATP + beta-D-fructofuranose 6-phosphate → ADP + beta-D-fructose 1,6-bisphosphate + H+  (system)
   Genes: WP_004894473.1

7. fructose-bisphosphate aldolase;fructose-1,6-bisphosphate aldolase;D-fructose-1,6-bisphosphate D-glyceraldehyde-3-phosphate-lyase (glycerone-phosphate-forming);fructose bisphosphate aldolase;D-fructose 1,6-bisphosphate aldolase (F16ALDOLASE-RXN), EC 4.1.2.13
   beta-D-fructose 1,6-bisphosphate ⇌ glycerone phosphate + D-glyceraldehyde 3-phosphate  (system)
   Genes: WP_004895615.1

8. triose phosphate isomerase;D-glyceraldehyde-3-phosphate aldose-ketose-isomerase;triosephosphate isomerase;triose-phosphate isomerase (TRIOSEPISOMERIZATION-RXN), EC 5.3.1.1
   D-glyceraldehyde 3-phosphate ⇌ glycerone phosphate  (system)
   Genes: tpiA

9. enolase;phosphoglycerate enolase;phosphopyruvate hydratase (2PGADEHYDRAT-RXN), EC 4.2.1.11
   2-phospho-D-glycerate ⇌ phosphoenolpyruvate + H2O  (system)
   Genes: WP_004893959.1 or WP_004895162.1

10. pyruvate kinase (PEPDEPHOS-RXN), EC 2.7.1.40
   ADP + phosphoenolpyruvate + H+ → ATP + pyruvate  (system)
   Genes: WP_004894478.1